Methionine Metabolism in an organism or community that the file does not name
Subsystem of SRR9205538.asm1 (Gibbons-Lab/2021_microbiome_course_data), a genome-scale metabolic model of an organism or community that the file does not name. It holds 23 reactions and 12 genes.
The model file names no subsystems; reactions are grouped by the subsystem or pathway that their identifiers have in BiGG, VMH, KEGG or MetaCyc, so a group may be only a fragment of its pathway.

1. Homoserine O trans acetylase, EC 2.3.1.31
   Acetyl-CoA + L-Homoserine -> O Acetyl L homoserine + Coenzyme A  (cytosol)
   Genes: k141_63_125 or k141_63_126

2. O acetylhomoserine  thiol  lyase, EC 2.5.1.49
   O Acetyl L homoserine + Methanethiol -> Acetate + H+ + L-Methionine  (cytosol)
   Genes: k141_63_125 or (k141_35_123 and k141_63_125)

3. HCYSS2
   Acetate + H+ + L-Homocysteine + Sulfite + Oxidized thioredoxin -> O Acetyl L homoserine + Reduced thioredoxin + Thiosulfate  (cytosol)
   Genes: k141_63_125

4. O acetylhomoserine  thiol  lyase, EC 2.5.1.49
   O Acetyl L homoserine + Hydrogen sulfide -> Acetate + H+ + L-Homocysteine  (cytosol)
   Genes: k141_63_125

5. Metb1 (rev), EC 2.5.1.48
   O Acetyl L homoserine + L-Cysteine <-> Acetate + L-Cystathionine + H+  (cytosol)
   Genes: k141_63_125

6. Cystathionine g lyase, EC 4.4.1.1
   L-Cystathionine + H2O -> 2-Oxobutanoate + L-Cysteine + Ammonium  (cytosol)
   Genes: k141_63_125

7. O-succinylhomoserine lyase (L-cysteine), EC 2.5.1.48
   L-Cysteine + O-Succinyl-L-homoserine -> L-Cystathionine + H+ + Succinate  (cytosol)
   Genes: k141_63_125

8. Cystathionine b-lyase, EC 4.4.1.8
   L-Cystathionine + H2O -> L-Homocysteine + Ammonium + Pyruvate  (cytosol)
   Genes: k141_61_24 or k141_63_125

9. Adenosylhomocysteinase, EC 3.3.1.1
   S-Adenosyl-L-homocysteine + H2O <-> Adenosine + L-Homocysteine  (cytosol)
   Genes: k141_49_135

10. Cystathionine beta synthase, EC 4.2.1.22
   L-Homocysteine + L-Serine -> L-Cystathionine + H2O  (cytosol)
   Genes: k141_35_123

11. Homocysteine S-methyltransferase, EC 2.1.1.10
   S-Adenosyl-L-methionine + L-Homocysteine -> S-Adenosyl-L-homocysteine + H+ + L-Methionine  (cytosol)
   Genes: k141_54_46 or k141_60_56

12. Cytosine 5 methyltransferase, EC 2.1.1.37
   S-Adenosyl-L-methionine + Cytosine <-> 5-Methylcytosine + S-Adenosyl-L-homocysteine + H+  (cytosol)
   Genes: k141_63_96

13. Methionine adenosyltransferase, EC 2.5.1.6
   ATP + H2O + L-Methionine -> S-Adenosyl-L-methionine + Phosphate + Diphosphate  (cytosol)
   Genes: k141_54_120

14. Methionine g lyase, EC 4.4.1.11
   H2O + L-Methionine -> 2-Oxobutanoate + Methanethiol + Ammonium  (cytosol)
   Genes: k141_63_125

15. Methionine oxidation (spontaneous)
   Hydrogen peroxide + L-Methionine -> H2O + L-Methionine Sulfoxide  (cytosol)
   Genes: none (spontaneous)

16. L-methionine-S-oxide reductase, EC 1.8.4.13, 1.8.4.14
   L-Methionine Sulfoxide + Reduced thioredoxin -> H2O + L-Methionine + Oxidized thioredoxin  (cytosol)
   Genes: k141_61_17 or k141_63_36 or (k141_61_17 and k141_63_36)

17. Methionine oxidation 2 (spontaneous)
   Hydrogen peroxide + L-Methionine -> H2O + L-methionine-R-sulfoxide  (cytosol)
   Genes: none (spontaneous)

18. L-methionine-R-sulfoxide reductase, EC 1.8.4.14
   L-methionine-R-sulfoxide + Reduced thioredoxin -> H2O + L-Methionine + Oxidized thioredoxin  (cytosol)
   Genes: k141_61_17 or k141_63_36 or (k141_61_17 and k141_63_36)

19. MS_1
   L-Homocysteine + 5 Methyltetrahydropteroyltri L glutamate C25H36N8O12 <-> Tetrahydropteroyltri L glutamate C24H34N8O12 + L-Methionine  (cytosol)
   Genes: k141_61_58

20. Methionine synthase, EC 2.1.1.13
   5-Methyltetrahydrofolate + L-Homocysteine -> H+ + L-Methionine + 5,6,7,8-Tetrahydrofolate  (cytosol)
   Genes: k141_54_46

21. O succinylhomoserine lyase  H2S, EC 2.5.1.-, 2.5.1.48
   Hydrogen sulfide + O-Succinyl-L-homoserine <-> L-Homocysteine + Succinate + H+  (cytosol)
   Genes: k141_63_125

22. O-succinylhomoserine lyase (H2S), EC 2.5.1.-, 2.5.1.48
   Hydrogen sulfide + O-Succinyl-L-homoserine <-> H+ + L-Homocysteine + Succinate  (cytosol)
   Genes: k141_63_125

23. O succinylhomoserine lyase  elimination   reversible, EC 2.5.1.48, 4.2.99.9
   H2O + O-Succinyl-L-homoserine -> 2-Oxobutanoate + H+ + Ammonium + Succinate  (cytosol)
   Genes: k141_63_125

Genes: k141_49_135, k141_63_125, k141_35_123, k141_61_24, k141_63_96, k141_54_46, k141_60_56, k141_63_126, k141_54_120, k141_61_17, k141_63_36, k141_61_58